Purine synthesis in Staphylococcus hominis subsp. hominis C80
Subsystem of AGORA 1.03 Staphylococcus hominis subsp. hominis C80, a genome-scale metabolic model of Staphylococcus hominis subsp. hominis C80. It holds 11 reactions and 12 genes.

1. adenylsuccinate lyase, EC 4.3.2.2
   N6-(1,2-Dicarboxyethyl)-AMP ⇌ AMP + Fumarate  (cytosol)
   Genes: 435837.3.peg.926

2. adenylosuccinate lyase, EC 4.3.2.2
   (S)-2-[5-Amino-1-(5-phospho-D-ribosyl)imidazole-4-carboxamido]succinate ⇌ 5-Amino-1-(5-Phospho-D-ribosyl)imidazole-4-carboxamide + Fumarate  (cytosol)
   Genes: 435837.3.peg.926

3. Phosphoribosylaminoimidazolecarboxamide Formyltransferase, EC 2.1.2.3
   10-Formyltetrahydrofolate + 5-Amino-1-(5-Phospho-D-ribosyl)imidazole-4-carboxamide ⇌ 5-Formamido-1-(5-phospho-D-ribosyl)imidazole-4-carboxamide + 5,6,7,8-Tetrahydrofolate  (cytosol)
   Genes: 435837.3.peg.1797

4. IMP Cyclohydrolase, EC 2.1.2.3, 3.5.4.10
   H2O + IMP ⇌ 5-Formamido-1-(5-phospho-D-ribosyl)imidazole-4-carboxamide  (cytosol)
   Genes: 435837.3.peg.1797

5. Glutamine Phosphoribosyldiphosphate Amidotransferase, EC 2.4.2.14
   L-glutamine + H2O + 5-Phospho-alpha-D-ribose 1-diphosphate → L-glutamate(1-) + Diphosphate + 5-Phospho-beta-D-ribosylamine  (cytosol)
   Genes: 435837.3.peg.1800

6. phosphoribosylglycinamide synthetase
   ATP + Glycine + 5-Phospho-beta-D-ribosylamine → ADP + N1-(5-Phospho-D-ribosyl)glycinamide + H+ + phosphate  (cytosol)
   Genes: 435837.3.peg.1796

7. phosphoribosylglycinamide formyltransferase, irreversible
   10-Formyltetrahydrofolate + N1-(5-Phospho-D-ribosyl)glycinamide → N2-Formyl-N1-(5-phospho-D-ribosyl)glycinamide + H+ + 5,6,7,8-Tetrahydrofolate  (cytosol)
   Genes: 435837.3.peg.1798

8. Phosphoribosylformylglycinamidine Synthase, EC 6.3.5.3
   ATP + N2-Formyl-N1-(5-phospho-D-ribosyl)glycinamide + L-glutamine + H2O → ADP + 2-(Formamido)-N1-(5-phospho-D-ribosyl)acetamidine + L-glutamate(1-) + H+ + phosphate  (cytosol)
   Genes: 435837.3.peg.1801 or 435837.3.peg.1802 or 435837.3.peg.1803

9. phosphoribosylaminoimidazole synthase, EC 6.3.3.1
   ATP + 2-(Formamido)-N1-(5-phospho-D-ribosyl)acetamidine → ADP + 5-amino-1-(5-phospho-D-ribosyl)imidazole + 2 H+ + phosphate  (cytosol)
   Genes: 435837.3.peg.1799

10. Phosphoribosylaminoimidazole carboxylase
   5-amino-1-(5-phospho-D-ribosyl)imidazole + ATP + Bicarbonate → 5-amino-1-(5-phospho-D-ribosyl)imidazole-4-carboxylate + ADP + H+ + phosphate  (cytosol)
   Genes: 435837.3.peg.1805 or 435837.3.peg.1806

11. phosphoribosylaminoimidazolesuccinocarboxamide synthase, EC 6.3.2.6
   5-amino-1-(5-phospho-D-ribosyl)imidazole-4-carboxylate + L-aspartate(1-) + ATP → (S)-2-[5-Amino-1-(5-phospho-D-ribosyl)imidazole-4-carboxamido]succinate + ADP + H+ + phosphate  (cytosol)
   Genes: 435837.3.peg.1804

Genes: 435837.3.peg.926, 435837.3.peg.1797, 435837.3.peg.1805, 435837.3.peg.1806, 435837.3.peg.1798, 435837.3.peg.1800, 435837.3.peg.1796, 435837.3.peg.1799, 435837.3.peg.1804, 435837.3.peg.1801, 435837.3.peg.1802, 435837.3.peg.1803